Drug metabolism in Streptococcus mutans TCI 96
Subsystem of AGORA2 Streptococcus mutans TCI 96, a genome-scale metabolic model of Streptococcus mutans TCI 96, version 2.01. It holds 4 reactions and 4 genes.

reaction | equation | compartment | EC | gene rule | PMID
Chloramphenicol Microbiota nitroreduction | Chloramphenicol + proton + Nicotinamide adenine dinucleotide phosphate - reduced <-> Water + Nicotinamide adenine dinucleotide phosphate + Nitrosochloramphenicol | cytosol | - | 1074111.3.1001.peg or 1074111.3.1260.peg or 1074111.3.234.peg | -
Clonazepam Microbiota nitroreduction | Clonazepam + 3 proton + 3 Nicotinamide adenine dinucleotide phosphate - reduced <-> 7-Aminoclonazepam + 2 Water + 3 Nicotinamide adenine dinucleotide phosphate | cytosol | - | 1074111.3.1001.peg or 1074111.3.1260.peg or 1074111.3.234.peg | -
Cytidine Deaminase (Gemcitabine) | Gemcitabine + Water + proton -> 2,2-Difluorodeoxyuridine + Ammonium | cytosol | - | 1074111.3.906.peg | -
Nitrazepam Microbiota nitroreduction | 3 proton + 3 Nicotinamide adenine dinucleotide phosphate - reduced + Nitrazepam, Benzalin, Neozepam <-> 7-Amino Nitrozepam + 2 Water + 3 Nicotinamide adenine dinucleotide phosphate | cytosol | - | 1074111.3.1001.peg or 1074111.3.1260.peg or 1074111.3.234.peg | -